Organism: Rattus norvegicus
Category: Metabolic
Propagated by homology from PW021947

Summary:
A triglyceride (TG, triacylglycerol, TAG, or triacylglyceride) is an ester derived from glycerol and three fatty acids. Triglycerides are the main constituents of body fat in humans and other animals, as well as vegetable fat. They are also present in the blood to enable the bidirectional transference of adipose fat and blood glucose from the liver, and are a major component of human skin oils (Wikipedia). De novo biosynthesis of triglycerides is also known as the phosphatidic acid pathway, and it is mainly associated with the liver and adipose tissue. All membrane-localized enzymes are coloured dark green in the image. First, dihydroxyacetone phosphate (or glycerone phosphate) from glycolysis is used by the cytosolic enzyme glycerol-3-phosphate dehydrogenase [NAD(+)] to synthesize sn-glycerol 3-phosphate. Second, the mitochondrial outer membrane enzyme glycerol-3-phosphate acyltransferase esterifies an acyl-group to the sn-1 position of sn-glycerol 3-phosphate to form 1-acyl-sn-glycerol 3-phosphate (lysophosphatidic acid or LPA). The next three steps are localized to the endoplasmic reticulum membrane. The enzyme 1-acyl-sn-glycerol-3-phosphate acyltransferase converts LPA into phosphatidic acid (1,2-diacyl-sn-glycerol 3-phosphate) by esterifying an acyl-group to the sn-2 position of the glycerol backbone. Next, magnesium-dependent phosphatidate phosphatase catalyzes the conversion of phosphatidic acid into diacylglycerol. Last, the enzyme diacylglycerol O-acyltransferase synthesizes triacylglycerol from diacylglycerol and a fatty acyl-CoA.

Proteins:
Glycerol-3-phosphate dehydrogenase [NAD(+)] (Gpd1l, D3ZAP9); Glycerol-3-phosphate acyltransferase 2, mitochondrial (Gpat2, D3ZI76); 1-acylglycerol-3-phosphate O-acyltransferase 1; Lipin 2; Diacylglycerol O-acyltransferase 1 (Dgat1, Q9ERM3)

Metabolites:
Adrenoyl-CoA; Coenzyme A; DG(14:1(9Z)/18:3(9Z,12Z,15Z)/0:0); Dihydroxyacetone phosphate; Glycerol 3-phosphate; Hydrogen Ion; LPA(14:1(9Z)/0:0); Myristoleoyl-CoA; NAD; NADH; PA(14:1(9Z)/18:3(9Z,12Z,15Z)); Phosphate; TG(14:1(9Z)/18:3(9Z,12Z,15Z)/22:4(7Z,10Z,13Z,16Z)); Water; alpha-Linolenoyl-CoA

Reactions and transport:
1. NADH + Dihydroxyacetone phosphate + Hydrogen Ion => NAD + Glycerol 3-phosphate; catalysed by Glycerol-3-phosphate dehydrogenase [NAD(+)], cytoplasmic (Gpd1l)
2. Myristoleoyl-CoA + Glycerol 3-phosphate => Coenzyme A + LPA(14:1(9Z)/0:0); catalysed by Glycerol-3-phosphate acyltransferase 2, mitochondrial (Gpat2)
3. Transport: LPA(14:1(9Z)/0:0) [Mitochondrial Outer Membrane] => LPA(14:1(9Z)/0:0) [Endoplasmic Reticulum Membrane]
4. alpha-Linolenoyl-CoA + LPA(14:1(9Z)/0:0) => Coenzyme A + PA(14:1(9Z)/18:3(9Z,12Z,15Z)); catalysed by 1-acylglycerol-3-phosphate O-acyltransferase 1
5. Water + PA(14:1(9Z)/18:3(9Z,12Z,15Z)) => DG(14:1(9Z)/18:3(9Z,12Z,15Z)/0:0) + Phosphate; catalysed by Lipin 2
6. DG(14:1(9Z)/18:3(9Z,12Z,15Z)/0:0) + Adrenoyl-CoA => Coenzyme A + TG(14:1(9Z)/18:3(9Z,12Z,15Z)/22:4(7Z,10Z,13Z,16Z)); catalysed by Diacylglycerol O-acyltransferase (Dgat1)

Linked pathways:
Glycolysis via Dihydroxyacetone phosphate

Pathway: De Novo Triacylglycerol Biosynthesis TG(14:1(9Z)/18:3(9Z,12Z,15Z)/22:4(7Z,10Z,13Z,16Z)) (SMP0088579, PW089598)